Path2Models BMID000000141220: Alanine, aspartate and glutamate metabolism
Organism: Escherichia coli O81 (strain ED1a)
32 reactions and 64 genes.
The model assigns no subsystems; reactions are grouped by the KEGG pathway of their KEGG reaction, so a group may be only a fragment of its pathway. Arrows are two-way because the pipeline did not curate directions.

1. 5-phosphoribosylamine:diphosphate phospho-alpha-D-ribosyltransferase (glutamate-amidating), EC 2.4.2.14
   H2O + L-glutamine zwitterion + 5-phosphoribosyl diphosphate ⇌ diphosphate(3-) + 5-phosphonato-D-ribosylaminium(1-) + L-glutamate  (intracellular)
   Genes: ECED1_2776 or MetaCyc_GJCU_2807_MONOMER

2. hydrogen-carbonate:L-glutamine amido-ligase (ADP-forming, carbamate-phosphorylating), EC 6.3.5.5
   H2O + 2 ATP + L-glutamine zwitterion + bicarbonate ⇌ 2 H(+) + carbamoyl phosphate(2-) + 2 ADP + L-glutamate + phosphate  (intracellular)
   Genes: ECED1_0030 or ECED1_0031 or MetaCyc_GJCU_31_MONOMER or MetaCyc_GJCU_32_MONOMER

3. carbamoyl-phosphate:L-aspartate carbamoyltransferase, EC 2.1.3.2
   H(+) + N-carbamoyl-L-aspartate(2-) + phosphate ⇌ carbamoyl phosphate(2-) + L-aspartate(1-)  (intracellular)
   Genes: ECED1_5099 or ECED1_5100 or MetaCyc_GJCU_3372_MONOMER or MetaCyc_GJCU_5144_MONOMER or MetaCyc_GJCU_5145_MONOMER

4. IMP:L-aspartate ligase (GDP-forming), EC 6.3.4.4
   H(+) + IMP(2-) + L-aspartate(1-) + GTP ⇌ 2 H(+) + GDP(2-) + N(6)-(1,2-dicarboxylatoethyl)-AMP(4-) + phosphate  (intracellular)
   Genes: ECED1_4962 or MetaCyc_GJCU_5009_MONOMER

5. N6-(1,2-dicarboxyethyl)AMP AMP-lyase (fumarate-forming), EC 4.3.2.2
   AMP + fumarate(2-) ⇌ N(6)-(1,2-dicarboxylatoethyl)-AMP(4-)  (intracellular)
   Genes: ECED1_1275 or MetaCyc_GJCU_1298_MONOMER

6. L-aspartate:ammonia ligase (AMP-forming), EC 6.3.1.1, 6.3.5.4
   H(+) + diphosphate(3-) + AMP + L-asparagine zwitterion ⇌ NH4(+) + ATP + L-aspartate(1-)  (intracellular)
   Genes: ECED1_4434 or ECED1_0655 or ECED1_1969 or ECED1_3420 or MetaCyc_GJCU_664_MONOMER or MetaCyc_GJCU_4476_MONOMER

7. L-aspartate:L-glutamine amido-ligase (AMP-forming), EC 6.3.5.4
   H2O + ATP + L-glutamine zwitterion + L-aspartate(1-) ⇌ H(+) + diphosphate(3-) + AMP + L-asparagine zwitterion + L-glutamate  (intracellular)
   Genes: ECED1_0655 or ECED1_1969 or ECED1_3420 or ECED1_4434 or ECED1_3870 or ECED1_3871 or MetaCyc_GJCU_664_MONOMER

8. L-Asparagine amidohydrolase, EC 3.5.1.1, 3.5.1.38, 3.5.5.4
   NH4(+) + L-aspartate(1-) ⇌ L-asparagine zwitterion + H2O  (intracellular)
   Genes: ECED1_1969 or ECED1_3420 or ECED1_0655 or ECED1_4434 or MetaCyc_GJCU_809_MONOMER or MetaCyc_GJCU_1993_MONOMER or MetaCyc_GJCU_3464_MONOMER

9. L-Aspartate:2-oxoglutarate aminotransferase, EC 2.6.1.1
   oxaloacetate + L-glutamate ⇌ 2-oxoglutarate + L-aspartate(1-)  (intracellular)
   Genes: ECED1_0958 or ECED1_2754 or MetaCyc_GJCU_973_MONOMER

10. L-Alanine:2-oxoglutarate aminotransferase, EC 2.6.1.2
   pyruvate + L-glutamate ⇌ 2-oxoglutarate + L-alanine zwitterion  (intracellular)
   Genes: ECED1_2754 or ECED1_0958

11. L-Glutamate:NADP+ oxidoreductase (transaminating), EC 1.4.1.13
   H(+) + 2-oxoglutarate + L-glutamine zwitterion + NADPH ⇌ NADP(+) + 2 L-glutamate  (intracellular)
   Genes: ECED1_3870 or ECED1_3871 or ECED1_0958 or ECED1_1962 or ECED1_0655 or MetaCyc_GJCU_3920_MONOMER or MetaCyc_GJCU_3921_MONOMER

12. L-glutamate:NAD+ oxidoreductase (transaminating), EC 1.4.1.14
   H(+) + NADH(2-) + 2-oxoglutarate + L-glutamine zwitterion ⇌ NAD(+) + 2 L-glutamate  (intracellular)
   Genes: ECED1_3870 or ECED1_3871 or ECED1_0958 or ECED1_1962 or ECED1_0655

13. L-Glutamate:NADP+ oxidoreductase (deaminating), EC 1.4.1.13, 1.4.1.2, 1.4.1.3, 1.4.1.4
   H2O + NADP(+) + L-glutamate ⇌ H(+) + NH4(+) + 2-oxoglutarate + NADPH  (intracellular)
   Genes: ECED1_1962 or ECED1_0958 or ECED1_3870 or ECED1_3871 or MetaCyc_GJCU_1986_MONOMER or MetaCyc_GJCU_3920_MONOMER or MetaCyc_GJCU_3921_MONOMER

14. 4-aminobutanoate:2-oxoglutarate aminotransferase, EC 2.6.1.19
   4-oxobutanoate + L-glutamate ⇌ 4-aminobutanoate + 2-oxoglutarate  (intracellular)
   Genes: ECED1_3115 or MetaCyc_GJCU_3149_MONOMER

15. L-glutamate 1-carboxy-lyase (4-aminobutanoate-forming), EC 4.1.1.15, 4.1.1.19
   H(+) + L-glutamate ⇌ CO(2) + 4-aminobutanoate  (intracellular)
   Genes: ECED1_1639 or ECED1_4195 or MetaCyc_GJCU_1666_MONOMER or MetaCyc_GJCU_4238_MONOMER

16. 4-aminobutyrate transaminase (pyruvate dependent), EC 2.6.1.-, 2.6.1.96
   4-oxobutanoate + L-alanine zwitterion ⇌ 4-aminobutanoate + pyruvate  (intracellular)
   Genes: ECED1_3115

17. L-Alanine:glyoxylate aminotransferase, EC 2.6.1.44
   pyruvate + glycine ⇌ L-alanine zwitterion + glyoxylate  (intracellular)
   Genes: ECED1_2754

18. L-Alanine:NAD+ oxidoreductase (deaminating), EC 1.4.1.1
   H2O + L-alanine zwitterion + NAD(+) ⇌ H(+) + NADH(2-) + NH4(+) + pyruvate  (intracellular)
   Genes: ECED1_2754

19. Succinate-semialdehyde:NAD+ oxidoreductase, EC 1.2.1.16, 1.2.1.24
   2 H(+) + NADH(2-) + succinate(2-) ⇌ 4-oxobutanoate + H2O + NAD(+)  (intracellular)
   Genes: ECED1_3114

20. (S)-1-pyrroline-5-carboxylate:NAD+ oxidoreductase, EC 1.5.1.-, 1.5.1.12
   2 H2O + (S)-1-pyrroline-5-carboxylate + NAD(+) ⇌ H(+) + NADH(2-) + L-glutamate  (intracellular)
   Genes: ECED1_1170 or MetaCyc_GJCU_1190_MONOMER

21. L-Glutamate:ammonia ligase (ADP-forming), EC 6.3.1.2
   H(+) + L-glutamine zwitterion + ADP + phosphate ⇌ NH4(+) + ATP + L-glutamate  (intracellular)
   Genes: ECED1_4571 or ECED1_0511 or MetaCyc_GJCU_4618_MONOMER

22. L-Glutamine amidohydrolase, EC 1.4.1.13, 1.4.7.1, 3.5.1.2, 3.5.1.38, 4.3.3.6, 6.3.5.4, 6.3.5.5
   H2O + L-glutamine zwitterion ⇌ NH4(+) + L-glutamate  (intracellular)
   Genes: ECED1_0511 or ECED1_4571 or MetaCyc_GJCU_515_MONOMER or MetaCyc_GJCU_31_MONOMER or MetaCyc_GJCU_32_MONOMER or MetaCyc_GJCU_664_MONOMER or MetaCyc_GJCU_3920_MONOMER or MetaCyc_GJCU_3921_MONOMER

23. (S)-1-pyrroline-5-carboxylate:NADP+ oxidoreductase, EC 1.5.1.12
   2 H2O + (S)-1-pyrroline-5-carboxylate + NADP(+) ⇌ H(+) + NADPH + L-glutamate  (intracellular)
   Genes: ECED1_1170

24. L-glutamine:D-fructose-6-phosphate isomerase (deaminating), EC 2.6.1.16
   L-glutamine zwitterion + beta-D-fructofuranose 6-phosphate(2-) ⇌ 2-ammonio-2-deoxy-D-glucopyranose 6-phosphate(1-) + L-glutamate  (intracellular)
   Genes: ECED1_4419 or ECED1_0659 or ECED1_1263 or MetaCyc_GJCU_4461_MONOMER

25. L-glutamate:NAD+ oxidoreductase (deaminating), EC 1.4.1.2, 1.4.1.3, 1.4.1.4
   H2O + NAD(+) + L-glutamate ⇌ H(+) + NADH(2-) + NH4(+) + 2-oxoglutarate  (intracellular)
   Genes: ECED1_1962 or ECED1_0958 or ECED1_3870 or ECED1_3871

26. L-Aspartic acid:oxygen oxidoreductase (deaminating), EC 1.4.3.15, 1.4.3.16, 1.4.3.2
   H2O + dioxygen + L-aspartate(1-) ⇌ NH4(+) + hydrogen peroxide + oxaloacetate  (intracellular)
   Genes: ECED1_3005

27. L-Aspartate ammonia-lyase, EC 3.5.1.38, 4.3.1.1
   NH4(+) + fumarate(2-) ⇌ L-aspartate(1-)  (intracellular)
   Genes: ECED1_4927 or MetaCyc_GJCU_4972_MONOMER

28. L-Citrulline:L-aspartate ligase (AMP-forming), EC 6.3.4.5
   H(+) + diphosphate(3-) + AMP + (N(omega)-L-arginino)succinate(1-) ⇌ L-citrulline zwitterion + ATP + L-aspartate(1-)  (intracellular)
   Genes: ECED1_3831 or MetaCyc_GJCU_3879_MONOMER

29. L-alanine:oxaloacetate aminotransferase, EC 2.6.1.12
   pyruvate + L-aspartate(1-) ⇌ L-alanine zwitterion + oxaloacetate  (intracellular)
   Genes: ECED1_2754

30. Carbon-dioxide:ammonia ligase (ADP-forming,carbamate-phosphorylating), EC 6.3.4.16
   3 H(+) + carbamoyl phosphate(2-) + 2 ADP + phosphate ⇌ CO(2) + NH4(+) + H2O + 2 ATP  (intracellular)
   Genes: ECED1_0352 or ECED1_0540 or ECED1_3334 or ECED1_4522 or ECED1_5104

31. Succinate-semialdehyde:NADP+ oxidoreductase, EC 1.2.1.16, 1.2.1.79
   2 H(+) + succinate(2-) + NADPH ⇌ 4-oxobutanoate + H2O + NADP(+)  (intracellular)
   Genes: ECED1_3114 or MetaCyc_GJCU_1681_MONOMER or MetaCyc_GJCU_3148_MONOMER

32. 2-(Nomega-L-arginino)succinate arginine-lyase (fumarate-forming), EC 4.3.2.1
   L-argininium(1+) + fumarate(2-) ⇌ (N(omega)-L-arginino)succinate(1-)  (intracellular)
   Genes: ECED1_4665 or MetaCyc_GJCU_4708_MONOMER

Genes: ECED1_2776, MetaCyc_GJCU_2807_MONOMER, ECED1_1275, MetaCyc_GJCU_1298_MONOMER, ECED1_4962, MetaCyc_GJCU_5009_MONOMER, ECED1_0030, ECED1_0031, MetaCyc_GJCU_31_MONOMER, MetaCyc_GJCU_32_MONOMER, ECED1_5099, ECED1_5100, MetaCyc_GJCU_3372_MONOMER, MetaCyc_GJCU_5144_MONOMER, MetaCyc_GJCU_5145_MONOMER, ECED1_4434, ECED1_0655, ECED1_1969, ECED1_3420, MetaCyc_GJCU_664_MONOMER, MetaCyc_GJCU_4476_MONOMER, ECED1_3870, ECED1_3871, MetaCyc_GJCU_809_MONOMER, MetaCyc_GJCU_1993_MONOMER, MetaCyc_GJCU_3464_MONOMER, ECED1_3005, ECED1_0958, ECED1_2754, MetaCyc_GJCU_973_MONOMER, ECED1_3831, MetaCyc_GJCU_3879_MONOMER, ECED1_4927, MetaCyc_GJCU_4972_MONOMER, ECED1_4665, MetaCyc_GJCU_4708_MONOMER, ECED1_3114, MetaCyc_GJCU_1681_MONOMER, MetaCyc_GJCU_3148_MONOMER, ECED1_1962, MetaCyc_GJCU_3920_MONOMER, MetaCyc_GJCU_3921_MONOMER, MetaCyc_GJCU_1986_MONOMER, ECED1_3115, MetaCyc_GJCU_3149_MONOMER, ECED1_1639, ECED1_4195, MetaCyc_GJCU_1666_MONOMER, MetaCyc_GJCU_4238_MONOMER, ECED1_4571, ECED1_0511, MetaCyc_GJCU_4618_MONOMER, MetaCyc_GJCU_515_MONOMER, ECED1_1170, MetaCyc_GJCU_1190_MONOMER, ECED1_4419, ECED1_0659, ECED1_1263, MetaCyc_GJCU_4461_MONOMER, ECED1_0352, ECED1_0540, ECED1_3334, ECED1_4522, ECED1_5104